# Glycolysis / Gluconeogenesis - Enterobacter hormaechei NCTC 9394
KEGG pathway eclo00010
Organism: Enterobacter hormaechei NCTC 9394 (Prokaryotes > Bacteria > Enterobacteria > Enterobacter)
Derived from the reference map by orthology, which does not show that the pathway is active here.
Class: Metabolism > Carbohydrate metabolism

[Glycolysis (Embden-Meyerhof pathway), glucose => pyruvate (module M00001, complete in this genome)]
1) alpha-D-Glucose => alpha-D-Glucose 6-phosphate. ATP + alpha-D-Glucose <=> ADP + alpha-D-Glucose 6-phosphate (R01786, EC 2.7.1.2). Catalysed by glucokinase: ENC_38610.
2) alpha-D-Glucose 6-phosphate <=> D-Fructose 6-phosphate (R13199, EC 5.3.1.9). Catalysed by glucose-6-phosphate isomerase: ENC_04560; glucose-6-phosphate isomerase, archaeal: ENC_45480, ENC_45490.
3) D-Fructose 6-phosphate => D-Fructose 1,6-bisphosphate. ATP + D-Fructose 6-phosphate <=> ADP + D-Fructose 1,6-bisphosphate (R00756, EC 2.7.1.11). Catalysed by 6-phosphofructokinase 1: ENC_00770; 6-phosphofructokinase 2: ENC_14230.
4) D-Fructose 1,6-bisphosphate <=> Glycerone phosphate + D-Glyceraldehyde 3-phosphate (R01068, EC 4.1.2.13). Catalysed by fructose-bisphosphate aldolase, class II: ENC_05120; fructose-bisphosphate aldolase, class I: ENC_40640.
5) Glycerone phosphate <=> D-Glyceraldehyde 3-phosphate. D-Glyceraldehyde 3-phosphate <=> Glycerone phosphate (R01015, EC 5.3.1.1). Catalysed by triosephosphate isomerase (TIM): ENC_00810.
6) D-Glyceraldehyde 3-phosphate <=> 3-Phospho-D-glyceroyl phosphate. D-Glyceraldehyde 3-phosphate + Orthophosphate + NAD+ <=> 3-Phospho-D-glyceroyl phosphate + NADH + H+ (R01061, EC 1.2.1.12). Catalysed by glyceraldehyde 3-phosphate dehydrogenase (phosphorylating): ENC_07150, ENC_14760.
7) 3-Phospho-D-glyceroyl phosphate <=> 3-Phospho-D-glycerate. ATP + 3-Phospho-D-glycerate <=> ADP + 3-Phospho-D-glyceroyl phosphate (R01512, EC 2.7.2.3). Catalysed by phosphoglycerate kinase: ENC_31600.
8) 3-Phospho-D-glycerate <=> 2-Phospho-D-glycerate. 2-Phospho-D-glycerate <=> 3-Phospho-D-glycerate (R01518, EC 5.4.2.11, 5.4.2.12). Catalysed by 2,3-bisphosphoglycerate-dependent phosphoglycerate mutase: ENC_19870; 2,3-bisphosphoglycerate-independent phosphoglycerate mutase: ENC_02300; 2,3-bisphosphoglycerate-dependent phosphoglycerate mutase: ENC_45200.
9) 2-Phospho-D-glycerate <=> Phosphoenolpyruvate. 2-Phospho-D-glycerate <=> Phosphoenolpyruvate + H2O (R00658, EC 4.2.1.11). Catalysed by enolase 1/2/3: ENC_30220.
10) Phosphoenolpyruvate => Pyruvate. ATP + Pyruvate <=> ADP + Phosphoenolpyruvate (R00200, EC 2.7.1.40). Catalysed by pyruvate kinase: ENC_06410, ENC_13620.

[Gluconeogenesis, oxaloacetate => fructose-6P (module M00003, complete in this genome)]
1) Oxaloacetate => Phosphoenolpyruvate. ATP + Oxaloacetate <=> ADP + Phosphoenolpyruvate + CO2 (R00341, EC 4.1.1.49). Catalysed by phosphoenolpyruvate carboxykinase (ATP): ENC_26030.
2) Phosphoenolpyruvate <=> 2-Phospho-D-glycerate. Reaction R00658 (ENC_30220), as in step 9 of module M00001.
3) 2-Phospho-D-glycerate <=> 3-Phospho-D-glycerate. Reaction R01518 (ENC_19870, ENC_02300, ENC_45200), as in step 8 of module M00001.
4) 3-Phospho-D-glycerate <=> 3-Phospho-D-glyceroyl phosphate. Reaction R01512 (ENC_31600), as in step 7 of module M00001.
5) 3-Phospho-D-glyceroyl phosphate <=> D-Glyceraldehyde 3-phosphate. Reaction R01061 (ENC_07150, ENC_14760), as in step 6 of module M00001.
6) D-Glyceraldehyde 3-phosphate <=> Glycerone phosphate. Reaction R01015 (ENC_00810), as in step 5 of module M00001.
7) Glycerone phosphate + D-Glyceraldehyde 3-phosphate <=> D-Fructose 1,6-bisphosphate. Reaction R01068 (ENC_05120, ENC_40640), as in step 4 of module M00001.
8) D-Fructose 1,6-bisphosphate => D-Fructose 6-phosphate. D-Fructose 1,6-bisphosphate + H2O <=> D-Fructose 6-phosphate + Orthophosphate (R00762, EC 3.1.3.11). Catalysed by fructose-1,6-bisphosphatase II: ENC_00850; fructose-1,6-bisphosphatase I: ENC_43400.

[Pyruvate oxidation, pyruvate => acetyl-CoA (module M00307, complete in this genome)]
1) Pyruvate + Thiamin diphosphate => 2-(alpha-Hydroxyethyl)thiamine diphosphate. Pyruvate + Thiamin diphosphate <=> 2-(alpha-Hydroxyethyl)thiamine diphosphate + CO2 (R00014, EC 1.2.4.1). Catalysed by pyruvate dehydrogenase E1 component: ENC_46270.
2) 2-(alpha-Hydroxyethyl)thiamine diphosphate + Enzyme N6-(lipoyl)lysine <=> [Dihydrolipoyllysine-residue acetyltransferase] S-acetyldihydrolipoyllysine + Thiamin diphosphate (R03270, EC 1.2.4.1). Catalysed by pyruvate dehydrogenase E1 component: ENC_46270.
3) [Dihydrolipoyllysine-residue acetyltransferase] S-acetyldihydrolipoyllysine <=> Acetyl-CoA + Enzyme N6-(dihydrolipoyl)lysine. Acetyl-CoA + Enzyme N6-(dihydrolipoyl)lysine <=> CoA + [Dihydrolipoyllysine-residue acetyltransferase] S-acetyldihydrolipoyllysine (R02569, EC 2.3.1.12). Catalysed by pyruvate dehydrogenase E2 component (dihydrolipoyllysine-residue acetyltransferase): ENC_46280.
* Alternative to steps 1-3: Pyruvate => Acetyl-CoA. Pyruvate + CoA + NAD+ <=> Acetyl-CoA + CO2 + NADH + H+ (R00209, EC 1.2.1.104). Catalysed by pyruvate dehydrogenase E1 component: ENC_46270; dihydrolipoyl dehydrogenase: ENC_46290; pyruvate dehydrogenase E2 component (dihydrolipoyllysine-residue acetyltransferase): ENC_46280.
4) Enzyme N6-(dihydrolipoyl)lysine <=> Enzyme N6-(lipoyl)lysine. Enzyme N6-(dihydrolipoyl)lysine + NAD+ <=> Enzyme N6-(lipoyl)lysine + NADH + H+ (R07618, EC 1.8.1.4). Catalysed by dihydrolipoyl dehydrogenase: ENC_46290.

[Further reactions]
* beta-D-Glucose => beta-D-Glucose 6-phosphate. ATP + beta-D-Glucose <=> ADP + beta-D-Glucose 6-phosphate (R01600, EC 2.7.1.2). Catalysed by glucokinase: ENC_38610.
* alpha-D-Glucose 6-phosphate <=> beta-D-Glucose 6-phosphate (R02739, EC 5.1.3.15, 5.3.1.9). Catalysed by glucose-6-phosphate 1-epimerase: ENC_14770; glucose-6-phosphate isomerase: ENC_04560; glucose-6-phosphate isomerase, archaeal: ENC_45480, ENC_45490.
* alpha-D-Glucose 6-phosphate <=> beta-D-Fructose 6-phosphate (R02740, EC 5.3.1.9). Catalysed by glucose-6-phosphate isomerase: ENC_04560; glucose-6-phosphate isomerase, archaeal: ENC_45480, ENC_45490.
* Acetate => Acetyl-CoA. ATP + Acetate + CoA <=> AMP + Diphosphate + Acetyl-CoA (R00235, EC 6.2.1.1). Catalysed by acetyl-CoA synthetase: ENC_05050.
* Ethanol <=> Acetaldehyde. Ethanol + NADP+ <=> Acetaldehyde + NADPH + H+ (R00746, EC 1.1.1.2). Catalysed by alcohol/geraniol dehydrogenase (NADP+): ENC_34550.
* Ethanol <=> Acetaldehyde. Ethanol + NAD+ <=> Acetaldehyde + NADH + H+ (R00754, EC 1.1.1.1). Catalysed by S-(hydroxymethyl)glutathione dehydrogenase / alcohol dehydrogenase: ENC_11200; acetaldehyde dehydrogenase / alcohol dehydrogenase: ENC_07970; alcohol dehydrogenase: ENC_00580.
* D-Glucose 1-phosphate => alpha-D-Glucose. D-Glucose 1-phosphate + H2O <=> alpha-D-Glucose + Orthophosphate (R00947, EC 3.1.3.10). Catalysed by glucose-1-phosphatase: ENC_00330.
* D-Glucose 1-phosphate <=> alpha-D-Glucose 6-phosphate (R00959, EC 5.4.2.2). Catalysed by phosphoglucomutase: ENC_20380.
* D-Glucose => alpha-D-Glucose 6-phosphate. Protein N(pi)-phospho-L-histidine + D-Glucose <=> Protein histidine + alpha-D-Glucose 6-phosphate (R02738, EC 2.7.1.199). Catalysed by sugar PTS system EIIA component: ENC_38370; glucose PTS system EIICB or EIICBA component: ENC_15370; maltose/glucose PTS system EIICB component: ENC_12890, ENC_30200, ENC_33810, ENC_37370; glucose PTS system EIICBA or EIICB component: ENC_22200.
* Salicin => Salicin 6-phosphate. Protein N(pi)-phospho-L-histidine + Salicin <=> Protein histidine + Salicin 6-phosphate (R04394, EC 2.7.1.-). Catalysed by beta-glucoside (arbutin/salicin/cellobiose) PTS system EIICB component: ENC_29660; sugar PTS system EIIA component: ENC_38370.
* Salicin 6-phosphate => beta-D-Glucose 6-phosphate. Salicin 6-phosphate + H2O <=> Salicyl alcohol + beta-D-Glucose 6-phosphate (R05134, EC 3.2.1.86). Catalysed by 6-phospho-beta-glucosidase: ENC_14340, ENC_23340; 6-phospho-beta-glucosidase: ENC_03470, ENC_19000, ENC_29690, ENC_30750, ENC_31380, ENC_37830.
* Arbutin => Arbutin 6-phosphate. Protein N(pi)-phospho-L-histidine + Arbutin <=> Protein histidine + Arbutin 6-phosphate (R05132, EC 2.7.1.-). Catalysed by beta-glucoside (arbutin/salicin/cellobiose) PTS system EIICB component: ENC_29660; sugar PTS system EIIA component: ENC_38370.
* Arbutin 6-phosphate => beta-D-Glucose 6-phosphate. Arbutin 6-phosphate + H2O <=> Hydroquinone + beta-D-Glucose 6-phosphate (R05133, EC 3.2.1.86). Catalysed by 6-phospho-beta-glucosidase: ENC_14340, ENC_23340; 6-phospho-beta-glucosidase: ENC_03470, ENC_19000, ENC_29690, ENC_30750, ENC_31380, ENC_37830.

[Modules complete in this genome]
* Glycolysis, core module involving three-carbon compounds (M00002)
* Gluconeogenesis, oxaloacetate => fructose-6P (M00003)
* Glycolysis (Embden-Meyerhof pathway), glucose => pyruvate (M00001)
* Pyruvate oxidation, pyruvate => acetyl-CoA (M00307)
